One subsystem of AGORA2 Escherichia coli MS 196 1, a genome-scale metabolic model of Escherichia coli MS 196 1, version 2.01: 6 reactions and 11 genes.

reaction | equation | compartment | EC | gene rule | PMID
Retinol Dehydrogenase (All-Trans) | NAD+ + All-trans-Retinol ⇌ H+ + NADH + All-trans-Retinal | cytosol | 1.1.1.1, 1.1.1.105 | WP_000741518.1 or HMPREF9551_RS06835 or HMPREF9551_RS22900 or WP_000737348.1 or HMPREF9551_RS10540 or HMPREF9551_RS06720 or HMPREF9551_RS21905 | -
Retinal Dehydrogenase | H2O + NAD+ + All-trans-Retinal → 2 H+ + NADH + all-trans-retinoate | cytosol | 1.2.1.36 | HMPREF9551_RS21695 | -
Retinol Isomerase (11-Cis) | All-trans-Retinol ⇌ 11-cis-retinol | cytosol | 5.2.1.7 | WP_001216325.1 | -
Long-Chain-Alcohol O-Fatty-Acyltransferase | Palmitoyl-CoA (n-C16:0CoA) + 11-cis-retinol ⇌ 11-Cis-Retinyl-Palmitate + CoA | cytosol | 2.3.1.75, 2.3.1.76, 2.3.1.135 | WP_000086722.1 or HMPREF9551_RS15615 | -
Acyl-CoA:retinol O-acyltransferase | Acyl coenzyme A + All-trans-Retinol ⇌ Retinyl Ester + CoA + H+ | cytosol | - | HMPREF9551_RS15615 or WP_000086722.1 | -
retinal:NAD+ oxidoreductase | 9-cis-Retinal + H2O + NAD+ ⇌ 9-cis-retinoate + 2 H+ + NADH | cytosol | - | HMPREF9551_RS21695 | -

Genes: WP_000086722.1, HMPREF9551_RS15615, HMPREF9551_RS21695, WP_000741518.1, HMPREF9551_RS06835, HMPREF9551_RS22900, WP_000737348.1, HMPREF9551_RS10540, HMPREF9551_RS06720, HMPREF9551_RS21905, WP_001216325.1

Subsystem: Vitamin A metabolism